A KEGG organism pathway
Organism: Streptococcus suis D9 (serotype 7) (Prokaryotes > Bacteria > Bacilli > Streptococcus)
Projected from a reference pathway through KEGG orthologs, so not all of it need apply to this organism.

Reaction sequence 1
(1) beta-D-Glucose 6-phosphate => D-Glucono-1,5-lactone 6-phosphate. beta-D-Glucose 6-phosphate + NADP+ <=> D-Glucono-1,5-lactone 6-phosphate + NADPH + H+ (R02736, EC 1.1.1.363, 1.1.1.49). Catalysed by glucose-6-phosphate 1-dehydrogenase: zwf (SSUD9_1347). Alternatively: beta-D-Glucose 6-phosphate + NAD+ <=> D-Glucono-1,5-lactone 6-phosphate + NADH + H+ (R10907, EC 1.1.1.363). Catalysed by glucose-6-phosphate 1-dehydrogenase: zwf.
(2) D-Glucono-1,5-lactone 6-phosphate => 6-Phospho-D-gluconate. D-Glucono-1,5-lactone 6-phosphate + H2O <=> 6-Phospho-D-gluconate (R02035, EC 3.1.1.31). Catalysed by 6-phosphogluconolactonase: SSUD9_1505.
(3) 6-Phospho-D-gluconate => D-Ribulose 5-phosphate. 6-Phospho-D-gluconate + NADP+ <=> D-Ribulose 5-phosphate + CO2 + NADPH + H+ (R01528, EC 1.1.1.44). Catalysed by 6-phosphogluconate dehydrogenase: SSUD9_1741. Alternatively: 6-Phospho-D-gluconate + NAD+ <=> D-Ribulose 5-phosphate + CO2 + NADH + H+ (R10221, EC 1.1.1.343). Catalysed by 6-phosphogluconate dehydrogenase: SSUD9_1741.
(4) D-Ribulose 5-phosphate <=> D-Xylulose 5-phosphate (R01529, EC 5.1.3.1). Catalysed by ribulose-phosphate 3-epimerase: rpe (SSUD9_2023).
(5) From the product of step 3: D-Ribulose 5-phosphate <=> D-Ribose 5-phosphate. D-Ribose 5-phosphate <=> D-Ribulose 5-phosphate (R01056, EC 5.3.1.6). Catalysed by ribose 5-phosphate isomerase A: rpiA (SSUD9_1460).
(6) D-Ribose 5-phosphate + D-Xylulose 5-phosphate <=> Sedoheptulose 7-phosphate + D-Glyceraldehyde 3-phosphate. Sedoheptulose 7-phosphate + D-Glyceraldehyde 3-phosphate <=> D-Ribose 5-phosphate + D-Xylulose 5-phosphate (R01641, EC 2.2.1.1). Catalysed by transketolase: SSUD9_0192, SSUD9_0193, SSUD9_2072.
(7) Sedoheptulose 7-phosphate + D-Glyceraldehyde 3-phosphate <=> D-Erythrose 4-phosphate + D-Fructose 6-phosphate (R08575, EC 2.2.1.2). Catalysed by transaldolase: fsaA (SSUD9_0882).
(8) D-Erythrose 4-phosphate + D-Xylulose 5-phosphate <=> D-Fructose 6-phosphate + D-Glyceraldehyde 3-phosphate. D-Fructose 6-phosphate + D-Glyceraldehyde 3-phosphate <=> D-Erythrose 4-phosphate + D-Xylulose 5-phosphate (R01067, EC 2.2.1.1). Catalysed by transketolase: SSUD9_0192, SSUD9_0193, SSUD9_2072.
(9) D-Fructose 6-phosphate <=> alpha-D-Glucose 6-phosphate. alpha-D-Glucose 6-phosphate <=> D-Fructose 6-phosphate (R13199, EC 5.3.1.9). Catalysed by glucose-6-phosphate isomerase: pgi (SSUD9_2069).
(10) alpha-D-Glucose 6-phosphate <=> beta-D-Glucose 6-phosphate (R02739, EC 5.3.1.9). Catalysed by glucose-6-phosphate isomerase: pgi.

Reaction sequence 2
(1) alpha-D-Glucose => alpha-D-Glucose 6-phosphate. ATP + alpha-D-Glucose <=> ADP + alpha-D-Glucose 6-phosphate (R01786, EC 2.7.1.2). Catalysed by glucokinase: glkA1 (SSUD9_0980).
(2) alpha-D-Glucose 6-phosphate <=> D-Fructose 6-phosphate. Reaction R13199 (pgi), as in step 9 of reaction sequence 1.
(3) D-Fructose 6-phosphate => D-Fructose 1,6-bisphosphate. ATP + D-Fructose 6-phosphate <=> ADP + D-Fructose 1,6-bisphosphate (R00756, EC 2.7.1.11). Catalysed by 6-phosphofructokinase 1: pfk (SSUD9_1430).
(4) D-Fructose 1,6-bisphosphate <=> Glycerone phosphate + D-Glyceraldehyde 3-phosphate (R01068, EC 4.1.2.13). Catalysed by fructose-bisphosphate aldolase, class II: SSUD9_0366.
(5) Glycerone phosphate <=> D-Glyceraldehyde 3-phosphate. D-Glyceraldehyde 3-phosphate <=> Glycerone phosphate (R01015, EC 5.3.1.1). Catalysed by triosephosphate isomerase (TIM): tpiA (SSUD9_0557).
(6) D-Glyceraldehyde 3-phosphate <=> 3-Phospho-D-glyceroyl phosphate. D-Glyceraldehyde 3-phosphate + Orthophosphate + NAD+ <=> 3-Phospho-D-glyceroyl phosphate + NADH + H+ (R01061, EC 1.2.1.12). Catalysed by glyceraldehyde 3-phosphate dehydrogenase (phosphorylating): plr (SSUD9_0161).
(7) 3-Phospho-D-glyceroyl phosphate <=> 3-Phospho-D-glycerate. ATP + 3-Phospho-D-glycerate <=> ADP + 3-Phospho-D-glyceroyl phosphate (R01512, EC 2.7.2.3). Catalysed by phosphoglycerate kinase: pgk (SSUD9_0163).
(8) 3-Phospho-D-glycerate <=> 2-Phospho-D-glycerate. 2-Phospho-D-glycerate <=> 3-Phospho-D-glycerate (R01518, EC 5.4.2.11). Catalysed by 2,3-bisphosphoglycerate-dependent phosphoglycerate mutase: gpmA (SSUD9_1648).
(9) 2-Phospho-D-glycerate <=> Phosphoenolpyruvate. 2-Phospho-D-glycerate <=> Phosphoenolpyruvate + H2O (R00658, EC 4.2.1.11). Catalysed by enolase 1/2/3: eno (SSUD9_1510).
(10) Phosphoenolpyruvate => Pyruvate. ATP + Pyruvate <=> ADP + Phosphoenolpyruvate (R00200, EC 2.7.1.40). Catalysed by pyruvate kinase: SSUD9_1429.

Reaction sequence 3
(1) 3-Phospho-D-glycerate => 3-Phosphonooxypyruvate. 3-Phospho-D-glycerate + NAD+ <=> 3-Phosphonooxypyruvate + NADH + H+ (R01513, EC 1.1.1.95). Catalysed by D-3-phosphoglycerate dehydrogenase / 2-oxoglutarate reductase: SSUD9_0838.
(2) 3-Phosphonooxypyruvate => O-Phospho-L-serine. O-Phospho-L-serine + 2-Oxoglutarate <=> 3-Phosphonooxypyruvate + L-Glutamate (R04173, EC 2.6.1.52). Catalysed by phosphoserine aminotransferase: serC (SSUD9_0836).
(3) O-Phospho-L-serine => L-Serine. O-Phospho-L-serine + H2O <=> L-Serine + Orthophosphate (R00582, EC 3.1.3.3). Catalysed by phosphoserine phosphatase: SSUD9_1516.

Reaction sequence 4
(1) Oxaloacetate + Acetyl-CoA <=> Citrate. Citrate + CoA <=> Acetyl-CoA + H2O + Oxaloacetate (R00351, EC 2.3.3.1, 2.3.3.5). Catalysed by citrate synthase: citZ (SSUD9_1362).
(2) Citrate => Isocitrate. Citrate <=> cis-Aconitate + H2O (R01325, EC 4.2.1.3). Catalysed by aconitate hydratase: acnA (SSUD9_1363). Then: Isocitrate <=> cis-Aconitate + H2O (R01900, EC 4.2.1.3). Catalysed by aconitate hydratase: acnA. Alternatively: Citrate <=> Isocitrate (R01324, EC 4.2.1.3). Catalysed by aconitate hydratase: acnA.
(3) Isocitrate => 2-Oxoglutarate. Isocitrate + NADP+ <=> Oxalosuccinate + NADPH + H+ (R01899, EC 1.1.1.42). Catalysed by isocitrate dehydrogenase: icd (SSUD9_1361). Then: Oxalosuccinate <=> 2-Oxoglutarate + CO2 (R00268, EC 1.1.1.42). Catalysed by isocitrate dehydrogenase: icd. Alternatively: Isocitrate + NADP+ <=> 2-Oxoglutarate + CO2 + NADPH + H+ (R00267, EC 1.1.1.42). Catalysed by isocitrate dehydrogenase: icd.

Reaction sequence 5
(1) L-Serine => O-Acetyl-L-serine. L-Serine + Acetyl-CoA <=> O-Acetyl-L-serine + CoA (R00586, EC 2.3.1.30). Catalysed by serine O-acetyltransferase: cysE (SSUD9_1948).
(2) O-Acetyl-L-serine + Hydrogen sulfide => L-Cysteine. O-Acetyl-L-serine + Hydrogen sulfide <=> L-Cysteine + Acetate (R00897, EC 2.5.1.47). Catalysed by cysteine synthase: cysM (SSUD9_0454).

Reaction sequence 6
(1) Acetyl-CoA <=> Acetyl phosphate. Acetyl-CoA + Orthophosphate <=> CoA + Acetyl phosphate (R00230, EC 2.3.1.8). Catalysed by phosphate acetyltransferase: eutD (SSUD9_1236).
(2) Acetyl phosphate <=> Acetate. ATP + Acetate <=> ADP + Acetyl phosphate (R00315, EC 2.7.2.1). Catalysed by acetate kinase: ackA (SSUD9_0143).

Reaction sequence 7 (genes listed for only part of it)
(1) D-Gluconic acid => 2-Dehydro-3-deoxy-D-gluconate. Reaction R01538. No gene is listed for this step.
(2) 2-Dehydro-3-deoxy-D-gluconate => 2-Dehydro-3-deoxy-6-phospho-D-gluconate. ATP + 2-Dehydro-3-deoxy-D-gluconate <=> ADP + 2-Dehydro-3-deoxy-6-phospho-D-gluconate (R01541, EC 2.7.1.45). Catalysed by 2-dehydro-3-deoxygluconokinase: SSUD9_1328, SSUD9_1379.
(3) 2-Dehydro-3-deoxy-6-phospho-D-gluconate <=> D-Glyceraldehyde 3-phosphate + Pyruvate (R05605, EC 4.1.2.14). Catalysed by 2-dehydro-3-deoxyphosphogluconate aldolase / (4S)-4-hydroxy-2-oxoglutarate aldolase: SSUD9_1325, SSUD9_1378.
(4) D-Glyceraldehyde 3-phosphate <=> 3-Phospho-D-glyceroyl phosphate. Reaction R01061 (plr), as in step 6 of reaction sequence 2.
(5) 3-Phospho-D-glyceroyl phosphate <=> 3-Phospho-D-glycerate. Reaction R01512 (pgk), as in step 7 of reaction sequence 2.

Further reactions
* Acetyl-CoA => Malonyl-CoA. ATP + Acetyl-CoA + HCO3- <=> ADP + Orthophosphate + Malonyl-CoA (R00742, EC 6.4.1.2). Catalysed by acetyl-CoA carboxylase, biotin carboxylase subunit: accC (SSUD9_1805); acetyl-CoA carboxylase carboxyl transferase subunit alpha: accA (SSUD9_1803); acetyl-CoA carboxylase carboxyl transferase subunit beta: accD (SSUD9_1804); acetyl-CoA carboxylase biotin carboxyl carrier protein: fabE (SSUD9_1807).
* Acetoacetyl-CoA <=> Acetyl-CoA. 2 Acetyl-CoA <=> CoA + Acetoacetyl-CoA (R00238, EC 2.3.1.9). Catalysed by acetyl-CoA C-acetyltransferase: atoB (SSUD9_1649).
* Phosphoenolpyruvate => Oxaloacetate. Orthophosphate + Oxaloacetate <=> H2O + Phosphoenolpyruvate + CO2 (R00345, EC 4.1.1.31). Catalysed by phosphoenolpyruvate carboxylase: ppc (SSUD9_0553).
* D-Erythrose 4-phosphate + Glycerone phosphate => Sedoheptulose 1,7-bisphosphate. Sedoheptulose 1,7-bisphosphate <=> Glycerone phosphate + D-Erythrose 4-phosphate (R01829, EC 4.1.2.13). Catalysed by fructose-bisphosphate aldolase, class II: SSUD9_0366.
* Glycine => L-Serine. 5,10-Methylenetetrahydrofolate + Glycine + H2O <=> Tetrahydrofolate + L-Serine (R00945, EC 2.1.2.1). Catalysed by glycine hydroxymethyltransferase: SSUD9_0763, glyA (SSUD9_0998).
* Glycine => Ammonia. Glycine + Tetrahydrofolate + NAD+ <=> 5,10-Methylenetetrahydrofolate + Ammonia + CO2 + NADH + H+ (R01221, EC 1.4.1.27). Catalysed by dihydrolipoyl dehydrogenase: acoL (SSUD9_1863).
* Formate + Tetrahydrofolate => 10-Formyltetrahydrofolate. Tetrahydrofolate + Formate + ATP <=> ADP + Orthophosphate + 10-Formyltetrahydrofolate (R00943, EC 6.3.4.3). Catalysed by formate--tetrahydrofolate ligase: fhs (SSUD9_0864).
* 10-Formyltetrahydrofolate => 5,10-Methenyltetrahydrofolate. 5,10-Methenyltetrahydrofolate + H2O <=> 10-Formyltetrahydrofolate + H+ (R01655, EC 3.5.4.9). Catalysed by methylenetetrahydrofolate dehydrogenase (NADP+) / methenyltetrahydrofolate cyclohydrolase: folD (SSUD9_0520).
* 5,10-Methenyltetrahydrofolate => 5,10-Methylenetetrahydrofolate. 5,10-Methylenetetrahydrofolate + NADP+ <=> 5,10-Methenyltetrahydrofolate + NADPH (R01220, EC 1.5.1.5). Catalysed by methylenetetrahydrofolate dehydrogenase (NADP+) / methenyltetrahydrofolate cyclohydrolase: folD.
* 5,10-Methylenetetrahydrofolate => 5-Methyltetrahydrofolate. 5-Methyltetrahydrofolate + NAD+ <=> 5,10-Methylenetetrahydrofolate + NADH + H+ (R07168, EC 1.5.1.54). Catalysed by methylenetetrahydrofolate reductase (NADH): metF (SSUD9_1782).
* Dihydrolipoylprotein => Lipoylprotein. Dihydrolipoylprotein + NAD+ <=> Lipoylprotein + NADH + H+ (R03815, EC 1.8.1.4). Catalysed by dihydrolipoyl dehydrogenase: acoL.
* D-Ribose 5-phosphate <=> 5-Phospho-alpha-D-ribose 1-diphosphate. ATP + D-Ribose 5-phosphate <=> AMP + 5-Phospho-alpha-D-ribose 1-diphosphate (R01049, EC 2.7.6.1). Catalysed by ribose-phosphate pyrophosphokinase: SSUD9_0023, SSUD9_1241.
* (Z)-But-2-ene-1,2,3-tricarboxylate <=> (2S,3R)-3-Hydroxybutane-1,2,3-tricarboxylate. (2S,3R)-3-Hydroxybutane-1,2,3-tricarboxylate <=> (Z)-But-2-ene-1,2,3-tricarboxylate + H2O (R04425, EC 4.2.1.99). Catalysed by aconitate hydratase A / 2-methylisocitrate dehydratase: acnA.
* Pyruvate => Acetyl-CoA. Pyruvate + CoA + NAD+ <=> Acetyl-CoA + CO2 + NADH + H+ (R00209, EC 1.2.1.104). Catalysed by pyruvate dehydrogenase E1 component subunit alpha: pdhA (SSUD9_1866); pyruvate dehydrogenase E1 component subunit beta: pdhB (SSUD9_1865); dihydrolipoyl dehydrogenase: acoL; pyruvate dehydrogenase E2 component (dihydrolipoyllysine-residue acetyltransferase): SSUD9_1864.
* 2-Oxoglutarate => Succinyl-CoA. 2-Oxoglutarate + CoA + NAD+ <=> Succinyl-CoA + CO2 + NADH + H+ (R08549, EC 1.2.1.105). Catalysed by dihydrolipoyl dehydrogenase: acoL.
* alpha-D-Glucose 6-phosphate <=> beta-D-Fructose 6-phosphate (R02740, EC 5.3.1.9). Catalysed by glucose-6-phosphate isomerase: pgi.
* L-Serine => Ammonia + Pyruvate. L-Serine <=> Pyruvate + Ammonia (R00220, EC 4.3.1.17, 4.3.1.19). Catalysed by L-serine dehydratase: sdhB (SSUD9_2164); threonine dehydratase: SSUD9_1911.
* Ammonia => Carbamoyl phosphate. ATP + Ammonia + HCO3- <=> ADP + Carbamoyl phosphate + H2O (R00150, EC 2.7.2.2). Catalysed by carbamate kinase: SSUD9_0791.

The pathway described above: Carbon metabolism - Streptococcus suis D9 (serotype 7)
KEGG pathway ssq01200
Class: Pathway map

Carbon metabolism is the most basic aspect of life. This map presents an overall view of central carbon metabolism, where the number of carbons is shown for each compound denoted by a circle, excluding a cofactor (CoA, CoM, THF, or THMPT) that is replaced by an asterisk. The map contains carbon utilization pathways of glycolysis (map00010), pentose phosphate pathway (map00030), and citrate cycle (map00020), and six known carbon fixation pathways (map00710 and map00720) as well as some pathways of methane metabolism (map00680). The six carbon fixation pathways are: (1) reductive pentose phosphate cycle (Calvin cycle) in plants and cyanobacteria that perform oxygenic photosynthesis, (2) reductive citrate cycle in photosynthetic green sulfur bacteria and some chemolithoautotrophs, (3) 3-hydroxypropionate bi-cycle in photosynthetic green nonsulfur bacteria, two variants of 4-hydroxybutyrate pathways in Crenarchaeota called (4) hydroxypropionate-hydroxybutyrate cycle and (5) dicarboxylate-hydroxybutyrate cycle, and (6) reductive acetyl-CoA pathway in methanogenic bacteria.

Modules complete in this genome
* Serine biosynthesis, glycerate-3P => serine (M00020)
* Cysteine biosynthesis, serine => cysteine (M00021)
* Citrate cycle, first carbon oxidation, oxaloacetate => 2-oxoglutarate (M00010)
* Glycolysis, core module involving three-carbon compounds (M00002)
* Pentose phosphate pathway (Pentose phosphate cycle) (M00004)
* PRPP biosynthesis, ribose-5P => PRPP (M00005)
* Pentose phosphate pathway, oxidative phase, glucose-6P => ribulose-5P (M00006)
* Glycolysis (Embden-Meyerhof pathway), glucose => pyruvate (M00001)
* Pentose phosphate pathway, non-oxidative phase, fructose-6P => ribose-5P (M00007)
* Phosphate acetyltransferase-acetate kinase pathway, acetyl-CoA => acetate (M00579)
* Pyruvate oxidation, pyruvate => acetyl-CoA (M00307)
